SNB_19_Zielinski_2017_core (PhysiCelldFBA/dfba_sbml_models): Glycine, serine and threonine metabolism
Organism: Homo sapiens
4 reactions and 5 genes.
The model file names no subsystems; reactions are grouped by the subsystem or pathway that their identifiers have in BiGG, VMH, KEGG or MetaCyc, so a group may be only a fragment of its pathway.

1. glycine C-acetyltransferase, EC 2.3.1.29, 2.3.1.37
   Acetyl-CoA + Glycine ⇌ L-2-Amino-3-oxobutanoate + Coenzyme A  (mitochondrion)
   Genes: GCAT

2. glycine-cleavage complex (lipoylprotein), mitochondrial, EC 1.4.4.2
   Glycine + H+ + Lipoylprotein ⇌ S-Aminomethyldihydrolipoylprotein + CO2  (mitochondrion)
   Genes: AMT and DLD and GCSH and GLDC

3. glycine-cleavage complex (lipoylprotein) irreversible, mitochondrial, EC 2.1.2.10
   S-Aminomethyldihydrolipoylprotein + 5,6,7,8-Tetrahydrofolate → Dihydrolipolprotein + 5,10-Methylenetetrahydrofolate + Ammonium  (mitochondrion)
   Genes: AMT and DLD and GCSH and GLDC

4. glycine-cleavage complex (lipoylprotein), mitochondrial, EC 1.8.1.4
   Dihydrolipolprotein + Nicotinamide adenine dinucleotide ⇌ H+ + Lipoylprotein + Nicotinamide adenine dinucleotide - reduced  (mitochondrion)
   Genes: AMT and DLD and GCSH and GLDC

Genes: AMT, DLD, GCSH, GLDC, GCAT